One subsystem of kegg_model (ArnaudBelcour/kegg2bipartitegraph), a genome-scale metabolic model of an organism or community that the file does not name: 3 reactions and 4 genes.

reaction | equation | compartment | EC | gene rule | PMID
UDP-glucose:NAD+ 6-oxidoreductase | UDP-glucose + H2O + 2 NAD+ → UDP-glucuronate + 2 NADH + 2 H+ | cytosol | - | K00012 | -
UDP-D-glucuronate carboxy-lyase (UDP-D-xylose-forming) | UDP-glucuronate → UDP-D-xylose + CO2 | cytosol | - | K08678 or K12449 | -
UDP-L-arabinose 4-epimerase | UDP-L-arabinose → UDP-D-xylose | cytosol | - | K12448 | -

Subsystem: UDP-Xyl/L-Ara biosynthesis, UDP-Glc => UDP-Xyl => UDP-L-Ala